Glyoxylate Metabolism in Achromobacter xylosoxidans
Subsystem of Achromobacter xylosoxidans JMCD_G1434 (cristalzucsd/Achromobacter_xylosoxidans), a genome-scale metabolic model of Achromobacter xylosoxidans. It holds 5 reactions and 5 genes.
The model file names no subsystems; reactions are grouped by the subsystem or pathway that their identifiers have in BiGG, VMH, KEGG or MetaCyc, so a group may be only a fragment of its pathway.

1. Glycerate kinase, EC 2.7.1.31
   ATP + (R)-Glycerate => H+ + 3-Phospho-D-glycerate + ADP  (cytoplasm)
   Genes: fig|222.468.peg.6148
   Rhea 23518, 23519; KEGG R01514; MetaNetX MNXR100328

2. Dehydroglycine Hydratase
   H+ + Dehydroglycine + H2O => Glyoxylate + Ammonium  (cytoplasm)
   Genes: fig|222.468.peg.6031

3. Glyoxalate carboligase, EC 4.1.1.47
   H+ + 2 Glyoxylate => 2-Hydroxy-3-oxopropanoate + CO2  (cytoplasm)
   Genes: fig|222.468.peg.5046
   Rhea 10138, 10139; KEGG R00013; MetaNetX MNXR100303

4. Glycolate dehydrogenase (NAD), EC 1.1.1.79, 1.1.1.26, 1.1.1.29
   H+ + Glyoxylate + Nicotinamide adenine dinucleotide - reduced => Glycolate + Nicotinamide adenine dinucleotide  (cytoplasm)
   Genes: fig|222.468.peg.1631 or fig|222.468.peg.6015
   Rhea 18231, 18230; KEGG R00717; MetaNetX MNXR100331

5. Glycolate dehydrogenase (NADP), EC 1.1.1.79
   H+ + Glyoxylate + Nicotinamide adenine dinucleotide phosphate - reduced => Glycolate + Nicotinamide adenine dinucleotide phosphate  (cytoplasm)
   Genes: fig|222.468.peg.1631 or fig|222.468.peg.6015
   Rhea 10995, 10994; KEGG R00465; MetaNetX MNXR100332

Genes: fig|222.468.peg.5046, fig|222.468.peg.1631, fig|222.468.peg.6015, fig|222.468.peg.6148, fig|222.468.peg.6031